Pathway: Degradation of aromatic compounds - Larimichthys crocea (large yellow croaker)
KEGG pathway lco01220
Organism: Larimichthys crocea (large yellow croaker) (Eukaryotes > Animals > Fishes > other Teleostei)
Projected from a reference pathway through KEGG orthologs, so not all of it need apply to this organism.
Class: Pathway map

Microorganisms are known to be capable of degrading diverse chemical substances including man-made chemicals in the environment that are mostly aromatic compounds. This diagram illustrates combination patterns of reaction modules for biodegradation of aromatic compounds, consisting of three main types of ring dihydroxylation modules, followed by meta- or ortho-cleavage modules, together with an optional preprocessing module for converting methyl group to carboxyl group on the aromatic ring.

Reactions:
  epsilon-Caprolactone => 6-Hydroxyhexanoic acid. epsilon-Caprolactone + H2O <=> 6-Hydroxyhexanoic acid (R03751, EC 3.1.1.17). Catalysed by gluconolactonase: rgn (104934010).
  6-Hydroxyhexanoic acid => Adipate semialdehyde. 6-Hydroxyhexanoic acid + NADP+ <=> Adipate semialdehyde + NADPH + H+ (R05231, EC 1.1.1.2). Catalysed by alcohol dehydrogenase (NADP+): akr1a1a (104921221), akr1a1b (104937447).
  1-Hydroxymethylnaphthalene => 1-Naphthaldehyde. 1-Hydroxymethylnaphthalene + NAD+ <=> 1-Naphthaldehyde + NADH + H+ (R06917, EC 1.1.1.1). Catalysed by S-(hydroxymethyl)glutathione dehydrogenase / alcohol dehydrogenase: 104917907, 104917909, 104929592, 104929593, 109142206.
  (2-Naphthyl)methanol => 2-Naphthaldehyde. (2-Naphthyl)methanol + NAD+ <=> 2-Naphthaldehyde + NADH + H+ (R06927, EC 1.1.1.1). Catalysed by S-(hydroxymethyl)glutathione dehydrogenase / alcohol dehydrogenase: 104917907, 104917909, 104929592, 104929593, 109142206.
